Organism: Saccharomyces cerevisiae
Category: Metabolic

## Description
The biosynthesis of cardiolipin (CL) begins in the endoplasmic reticulum. Glycerone phosphate interacts with an NADPH resulting in the release of NADP and glycerol 3-phosphate. Glycerol 3-phosphate reacts with glycerol-3-phosphate O-acyltransferase resulting in the release of 1-acyl-sn-glycerol 3-phosphate (lysophosphatidic acid or LysoPA). The resulting compound reacts with an acyl-CoA via lysophosphatidate acyltransferase, resulting in the release of a phosphatidic acid (PA or 1,2-diacyl-sn-glycerol 3-phosphate). Phosphatidic acid is transported to the mitochondrial outer membrane. Once in, it gets transported into the mitochondrial inner membrane. The phosphatidic acid reacts with cytidine triphosphate through a phosphatidate cytidyltransferase resulting in the release of a CDP-diacylglycerol (CDP-DG). The resulting compound reacts with a glycerol 3-phosphate through a CDP-diacylglycerol-glycerol-3-phosphate 3-phosphatidyltransferase resulting in the release of cytidine monophosphate and phosphatidylglycerophosphate (PGP). PGP reacts with phosphatidylglycerophosphatase GEP4 resulting in the release of phosphatidylglycerol (PG). PG reacts with a CDP-DG through a cardiolipin synthase resulting in the release of CL and cytidine monophosphate. Cardiolipin remodelling begins with the removal of an acyl chain to form 1-monolysocardiolipin (1-MLCL) via the lipase Cld1p. This is followed by the enzyme Taz1p transferring an acyl chain from a phospholipid (e.g. phosphatidylcholine) to reform cardiolipin.

## Reactions and transport
1. Hydrogen Ion + Glycerone phosphate + NADPH => NADP + Glycerol 3-phosphate
2. (2E)-Hexadecenoyl-CoA + Glycerol 3-phosphate => Coenzyme A + 1-palmitoylglycerol 3-phosphate; catalysed by Glycerol-3-phosphate O-acyltransferase (GPT2, SCT1)
3. Palmityl-CoA + 1-palmitoylglycerol 3-phosphate => Coenzyme A + PA(15:0/15:0); catalysed by oleoyl-CoA: lysophosphatidate acyltransferase (LOA1, ALE1, TGL4, SLC1, TGL5)
4. Transport: PA(15:0/15:0) [Mitochondrial Outer Membrane] => PA(15:0/15:0) [Inner Membrane]; transporter: Ups1/Mdm35p heterodimer (UPS1, MDM35)
5. Transport: PA(15:0/15:0) [Endoplasmic Reticulum] => PA(15:0/15:0) [Mitochondrial Outer Membrane]; transporter: ERMES COMPLEX (MMM1, MDM12, MDM10, MDM34)
6. Cytidine triphosphate + Hydrogen Ion + PA(15:0/15:0) => CDP-DG(15:0/15:0) + Pyrophosphate; catalysed by Phosphatidate cytidylyltransferase (CDS1, TAM41); EC 2.7.7.41
7. CDP-DG(15:0/15:0) + Glycerol 3-phosphate => Cytidine monophosphate + PGP(15:0/15:0) + Hydrogen Ion; catalysed by CDP-diacylglycerol--glycerol-3-phosphate 3-phosphatidyltransferase (PGS1); EC 2.7.8.5
8. Water + PGP(15:0/15:0) => PG(15:0/15:0) + Phosphate; catalysed by Phosphatidylglycerophosphatase GEP4, mitochondrial (GEP4); EC 3.1.3.27
9. CDP-DG(16:0/18:1(9Z)) + PG(15:0/15:0) => Cytidine monophosphate + Hydrogen Ion + CL(15:0/15:0/16:0/18:1(9Z)); catalysed by Cardiolipin synthase (CMP-forming) (CRD1); EC 2.7.8.41
10. CL(15:0/15:0/16:0/18:1(9Z)) => CL(15:0/15:0/16:0/18:1(9Z)) (the change is not specified)
11. CL(15:0/15:0/16:0/18:1(9Z)) => 1-MLCL(0:0/15:0/15:0/16:0); catalysed by lipase Cldp1 (CENPK1137D_3078)
12. 1-MLCL(0:0/15:0/15:0/16:0) => 2-MLCL(15:0/15:0/16:0/0:0)
13. 2-MLCL(15:0/15:0/16:0/0:0) => 2-MLCL(15:0/15:0/16:0/0:0) (the change is not specified)
14. 2-MLCL(15:0/15:0/16:0/0:0) => CL(15:0/15:0/16:0/18:1(9Z)); catalysed by transacylase Taz1p (CENPK1137D_1833)

## Proteins
Glycerol-3-phosphate O-acyltransferase 2 (GPT2, P36148); Glycerol-3-phosphate O-acyltransferase 1 (SCT1, P32784); acyl-CoA:lyso-phospholipid acyltransferase (ALE1, Q08548); Probable 1-acyl-sn-glycerol-3-phosphate acyltransferase (SLC1, P33333); Lipase 4 (TGL4, P36165); Lysophosphatidic acid:oleoyl-CoA acyltransferase 1 (LOA1, Q06508); Lipase 5 (TGL5, Q12043); CDP-diacylglycerol--glycerol-3-phosphate 3-phosphatidyltransferase (PGS1, P25578); Phosphatidate cytidylyltransferase, mitochondrial (TAM41, P53230); Phosphatidylglycerophosphatase GEP4, mitochondrial (GEP4, P38812); Protein UPS1, mitochondrial (UPS1, Q05776); Mitochondrial distribution and morphology protein 34 (MDM34, P53083); Phosphatidate cytidylyltransferase (CDS1, P38221); Mitochondrial distribution and morphology protein 35 (MDM35, O60200); Maintenance of mitochondrial morphology protein 1 (MMM1, P41800); Mitochondrial distribution and morphology protein 10 (MDM10, P18409); Mitochondrial distribution and morphology protein 12 (MDM12, Q92328); Cardiolipin synthase (CMP-forming) (CRD1, Q07560); lipase Cldp1 (CENPK1137D_3078, N1P9W4); transacylase Taz1p (CENPK1137D_1833, N1NWI7)

## Metabolites
(2E)-Hexadecenoyl-CoA; 1-MLCL(0:0/15:0/15:0/16:0); 1-palmitoylglycerol 3-phosphate; 2-MLCL(15:0/15:0/16:0/0:0); CDP-DG(15:0/15:0); CDP-DG(16:0/18:1(9Z)); CL(15:0/15:0/16:0/18:1(9Z)); Coenzyme A; Cytidine monophosphate; Cytidine triphosphate; Glycerol 3-phosphate; Glycerone phosphate; Hydrogen Ion; NADP; NADPH; PA(15:0/15:0); PG(15:0/15:0); PGP(15:0/15:0); Palmityl-CoA; Phosphate; Pyrophosphate; Water

Pathway: Cardiolipin Biosynthesis CL(15:0/15:0/16:0/18:1(9Z)) (SMP0010548, PW011406)